One subsystem of AGORA2 Streptococcus pneumoniae R6M2 PG, a genome-scale metabolic model of Streptococcus pneumoniae R6M2 PG, version 2.01: 14 reactions and 17 genes.

- Acetaldehyde + CoA + NAD+ <-> Acetyl-CoA + H+ + NADH in the cytosol. acetaldehyde dehydrogenase (acetylating) (EC 1.2.1.10), encoded by KQY_RS0100045.
- Acetyl-CoA + Carboxybiotin-carboxyl-carrier protein -> Holocarboxylase (biotin covalent bound to Lys residue of apoC) + Malonyl-CoA in the cytosol. Acetyl-CoA:carbon-dioxide ligase (ADP-forming) (EC 6.4.1.2), encoded by KQY_RS0106480 and KQY_RS0106485.
- Acetyl-CoA + phosphate <-> Acetyl phosphate + CoA in the cytosol. phosphotransacetylase (EC 2.3.1.8), encoded by KQY_RS0107825.
- Acetate + ATP <-> Acetyl phosphate + ADP in the cytosol. acetate kinase (EC 2.7.2.1), encoded by KQY_RS0100140.
- D-Glyceraldehyde + H+ + NADH <-> Glycerol + NAD+ in the cytosol. alcohol dehydrogenase (glycerol) (EC 1.1.1.1), encoded by KQY_RS0104310 or KQY_RS0106340 or KQY_RS0100045.
- H2O + (S)-lactaldehyde + NAD+ -> 2 H+ + L-lactate + NADH in the cytosol. Lactaldehyde Dehydrogenase (EC 1.2.1.22), encoded by KQY_RS0104655.
- 2 Ferricytochrome c + L-lactate -> 2 Ferrocytochrome C + 2 H+ + Pyruvate in the cytosol. L-Lactate dehydrogenase, irreversible, encoded by KQY_RS0105175.
- CoA + Pyruvate -> Acetyl-CoA + Formate in the cytosol. pyruvate formate lyase (EC 2.3.1.54), encoded by (KQY_RS0104145 or KQY_RS0107100) or (KQY_RS0104115 or KQY_RS0107495).
- H+ + O2 + phosphate + Pyruvate -> Acetyl phosphate + CO2 + Hydrogen peroxide in the cytosol. pyruvate oxidase (EC 1.2.3.3), encoded by KQY_RS0108615.
- L-lactate + Ubiquinone-8 -> Pyruvate + Ubiquinol-8 in the cytosol. L-Lactate dehydrogenase (ubiquinone) (EC 1.1.2.3), encoded by KQY_RS0105175.
- L-lactate + Menaquinone 8 -> Menaquinol 8 + Pyruvate in the cytosol. L-Lactate dehydrogenase (menaquinone) (EC 1.1.2.3), encoded by KQY_RS0105175.
- H+ + Oxaloacetate + phosphate <-> CO2 + H2O + Phosphoenolpyruvate in the cytosol. phosphoenolpyruvate carboxylase, reversible (EC 4.1.1.31), encoded by KQY_RS0108980.
- H2O + (R)-S-lactoylglutathionate(1-) -> Reduced glutathione + H+ + D-lactate in the cytosol. Hydroxyacylglutathione Hydrolase (EC 3.1.2.6), encoded by KQY_RS0106780.
- Reduced glutathione + methylglyoxal -> (R)-S-lactoylglutathionate(1-) in the cytosol. Lactoylglutathione Lyase (EC 4.4.1.5), encoded by KQY_RS0109525.

Subsystem: Pyruvate metabolism